Path2Models BMID000000141992: Methane metabolism
Organism: Mycoplasma hyorhinis GDL-1
15 reactions and 23 genes.
The model assigns no subsystems; reactions are grouped by the KEGG pathway of their KEGG reaction, so a group may be only a fragment of its pathway. Arrows are two-way because the pipeline did not curate directions.

1. D-fructose-1,6-bisphosphate D-glyceraldehyde-3-phosphate-lyase (glycerone-phosphate-forming), EC 4.1.2.13
   D-fructofuranose 1,6-bisphosphate(4-) <-> D-glyceraldehyde 3-phosphate + glycerone phosphate  (intracellular)
   Genes: MYM_0096 or MetaCyc_GJVH_96_MONOMER

2. 2-Phospho-D-glycerate 2,3-phosphomutase, EC 5.4.2.1, 5.4.2.4
   3-phospho-D-glycerate <-> 2-phospho-D-glycerate  (intracellular)
   Genes: MYM_0644 or MetaCyc_GJVH_644_MONOMER

3. 2-phospho-D-glycerate hydro-lyase (phosphoenolpyruvate-forming), EC 4.2.1.11
   H2O + phosphoenolpyruvate <-> 2-phospho-D-glycerate  (intracellular)
   Genes: MYM_0497 or MetaCyc_GJVH_497_MONOMER

4. ATP:D-fructose-6-phosphate 1-phosphotransferase, EC 2.7.1.11
   H(+) + D-fructofuranose 1,6-bisphosphate(4-) + ADP <-> ATP + beta-D-fructofuranose 6-phosphate(2-)  (intracellular)
   Genes: MYM_0585 or MetaCyc_GJVH_585_MONOMER

5. D-Fructose-1,6-bisphosphate 1-phosphohydrolase, EC 3.1.3.11
   H2O + D-fructofuranose 1,6-bisphosphate(4-) <-> beta-D-fructofuranose 6-phosphate(2-) + phosphate  (intracellular)
   Genes: MYM_0585 or MetaCyc_GJVH_478_MONOMER

6. D-arabino-hex-3-ulose-6-phosphate isomerase, EC 5.3.1.27
   beta-D-fructofuranose 6-phosphate(2-) <-> D-arabino-hex-3-ulose 6-phosphate(2-)  (intracellular)

7. D-arabino-hex-3-ulose-6-phosphate formaldehyde-lyase (D-ribulose-5-phosphate-forming), EC 4.1.2.-, 4.1.2.43
   D-ribulose 5-phosphate(2-) + formaldehyde <-> D-arabino-hex-3-ulose 6-phosphate(2-)  (intracellular)
   Genes: MetaCyc_GJVH_481_MONOMER

8. acetyl-CoA:phosphate acetyltransferase, EC 2.3.1.8
   CoA + acetyl phosphate(2-) <-> acetyl-CoA(4-) + phosphate  (intracellular)
   Genes: MYM_0281 or MetaCyc_GJVH_281_MONOMER

9. pyruvate:ferredoxin 2-oxidoreductase (CoA-acetylating), EC 1.2.7.-, 1.2.7.1
   H(+) + CO(2) + reduced ferredoxin + acetyl-CoA(4-) <-> CoA + oxidized ferredoxin + pyruvate  (intracellular)
   Genes: MYM_0009 or MYM_0543 or MYM_0544 or MYM_0545 or MYM_0546

10. ATP:pyruvate,water phosphotransferase, EC 2.7.9.2
   H2O + pyruvate + ATP <-> 2 H(+) + AMP + phosphoenolpyruvate + phosphate  (intracellular)
   Genes: MYM_0534 or MetaCyc_GJVH_503_MONOMER

11. ATP:acetate phosphotransferase, EC 2.7.2.1, 2.7.2.15
   acetyl phosphate(2-) + ADP <-> acetate + ATP  (intracellular)
   Genes: MYM_0280 or MetaCyc_GJVH_280_MONOMER

12. (S)-malate:NAD+ oxidoreductase, EC 1.1.1.299, 1.1.1.37, 1.1.1.38
   H(+) + NADH(2-) + oxaloacetate <-> NAD(+) + (S)-malate  (intracellular)

13. 5,10-Methylenetetrahydrofolate:glycine hydroxymethyltransferase, EC 2.1.2.1
   (6R)-5,10-methylenetetrahydrofolate + H2O + glycine <-> L-serine + (6S)-5,6,7,8-tetrahydrofolate  (intracellular)
   Genes: MYM_0168 or MetaCyc_GJVH_168_MONOMER

14. 5,10-methylenetetrahydromethanopterin:glycine hydroxymethyltransferase, EC 2.1.2.-, 2.1.2.1
   H2O + glycine + 5,10-methylenetetrahydromethanopterin(3-) <-> L-serine + 5,6,7,8-tetrahydromethanopterin(3-)  (intracellular)
   Genes: MYM_0168

15. L-Serine:glyoxylate aminotransferase, EC 2.6.1.45
   L-serine + glyoxylate <-> glycine + 3-hydroxypyruvate  (intracellular)
   Genes: MYM_0168

Genes: MYM_0096, MetaCyc_GJVH_96_MONOMER, MYM_0497, MetaCyc_GJVH_497_MONOMER, MYM_0644, MetaCyc_GJVH_644_MONOMER, MYM_0585, MetaCyc_GJVH_585_MONOMER, MYM_0168, MetaCyc_GJVH_168_MONOMER, MYM_0281, MetaCyc_GJVH_281_MONOMER, MYM_0280, MetaCyc_GJVH_280_MONOMER, MYM_0009, MYM_0543, MYM_0544, MYM_0545, MYM_0546, MYM_0534, MetaCyc_GJVH_503_MONOMER, MetaCyc_GJVH_478_MONOMER, MetaCyc_GJVH_481_MONOMER